# Cardiolipin Biosynthesis CL(i-12:0/i-15:0/a-25:0/i-14:0)[rac] (SMP0401594)

Organism: Homo sapiens
Category: Metabolite Pathway / Metabolic

## Reactions among these elements
1. Dihydroxyacetone phosphate + NADH => Glycerol 3-phosphate + NAD; catalyst: Glycerol-3-phosphate dehydrogenase [NAD(+)], cytoplasmic (GPD1)
2. Isododecanoyl-CoA + Glycerol 3-phosphate => Coenzyme A + LysoPA(i-12:0/0:0); catalyst: Glycerol-3-phosphate acyltransferase (GPAM)
3. LysoPA(i-12:0/0:0) + Isopentadecanoyl-CoA => PA(i-12:0/i-15:0) + Coenzyme A; catalyst: 1-Acyl-sn-glycerol-3-phosphate acyltransferase epsilon (AGPAT5)
4. Cytidine triphosphate + PA(i-12:0/i-15:0) => Pyrophosphate + CDP-DG(i-12:0/i-15:0); catalyst: Phosphatidate cytidylyltransferase 2 (CDS2)
5. CDP-DG(i-12:0/i-15:0) + Glycerol 3-phosphate => PGP(i-12:0/i-15:0) + Cytidine monophosphate; catalyst: CDP-diacylglycerol--glycerol-3-phosphate 3-phosphatidyltransferase, mitochondrial (PGS1)

## Proteins
Glycerol-3-phosphate dehydrogenase [NAD(+)], cytoplasmic (GPD1, P21695); 1-Acyl-sn-glycerol-3-phosphate acyltransferase epsilon (AGPAT5, Q9NUQ2); Phosphatidate cytidylyltransferase 2 (CDS2, O95674); CDP-diacylglycerol--glycerol-3-phosphate 3-phosphatidyltransferase, mitochondrial (PGS1, Q32NB8); Phosphatidylglycerophosphatase and protein-tyrosine phosphatase 1 (PTPMT1, Q8WUK0); Cardiolipin synthase (CRLS1, Q9UJA2); Glycerol-3-phosphate acyltransferase

## Genes in the diagram
GPAM

## Metabolites
CDP-DG(a-25:0/i-14:0); CDP-DG(i-12:0/i-15:0); Coenzyme A; Cytidine monophosphate; Cytidine triphosphate; Dihydroxyacetone phosphate; Glycerol 3-phosphate; Hydrogen Ion; Isododecanoyl-CoA; Isopentadecanoyl-CoA; LysoPA(i-12:0/0:0); NAD; NADH; PA(i-12:0/i-15:0); PG(16:0/16:0); PGP(i-12:0/i-15:0); Phosphate; Pyrophosphate; Water

## Description
Cardiolipin (CL) is an important component of the inner mitochondrial membrane where it constitutes about 20% of the total lipid composition. It is essential for the optimal function of numerous enzymes that are involved in mitochondrial energy metabolism (Wikipedia). Cardiolipin biosynthesis occurs mainly in the mitochondria, but there also exists an alternative synthesis route for CDP-diacylglycerol that takes place in the endoplasmic reticulum. This second route may supplement this pathway. All membrane-localized enzymes are coloured dark green in the image. First, dihydroxyacetone phosphate (or glycerone phosphate) from glycolysis is used by the cytosolic enzyme glycerol-3-phosphate dehydrogenase [NAD(+)] to synthesize sn-glycerol 3-phosphate. Second, the mitochondrial outer membrane enzyme glycerol-3-phosphate acyltransferase esterifies an acyl-group to the sn-1 position of sn-glycerol 3-phosphate to form 1-acyl-sn-glycerol 3-phosphate (lysophosphatidic acid or LPA). Third, the enzyme 1-acyl-sn-glycerol-3-phosphate acyltransferase converts LPA into phosphatidic acid (PA or 1,2-diacyl-sn-glycerol 3-phosphate) by esterifying an acyl-group to the sn-2 position of the glycerol backbone. PA is then transferred to the inner mitochondrial membrane to continue cardiolipin synthesis. Fourth, magnesium-dependent phosphatidate cytidylyltransferase catalyzes the conversion of PA into CDP-diacylglycerol. Fifth, CDP-diacylglycerol--glycerol-3-phosphate 3-phosphatidyltransferase synthesizes phosphatidylglycerophosphate (PGP). Sixth, phosphatidylglycerophosphatase and protein-tyrosine phosphatase dephosphorylates PGP to form phosphatidylglycerol (PG). Last, cardiolipin synthase catalyzes the synthesis of cardiolipin by transferring a phosphatidyl group from a second CDP-diacylglycerol to PG. It requires a divalent metal cation cofactor.

## References
PMID 16678169, PMID 21173190, PMID 22409430, PMID 16460752, PMID 24549054, PMID 7772607, PMID 14702039, PMID 17974005